Fatty acid activation (endoplasmic reticular) in Homo sapiens (part 6 of 7)
Subsystem of ecModel_batch (SysBioChalmers/EnzymeConstrained_humanModels), a genome-scale metabolic model of Homo sapiens. It holds 1094 reactions and 11 genes.

reaction | equation | compartment | EC | gene rule | PMID
HMR_2985No8: (No8) | 0.00023148 prot_Q9ULC5 [extracellular] + pmet_HMR_2985 [endoplasmic reticulum] → ATP [endoplasmic reticulum] + CoA [endoplasmic reticulum] + DPA [endoplasmic reticulum] | several | - | ACSL5 | -
HMR_2985No9: (No9) | 0.00023148 prot_A0A087WXM9 [extracellular] + pmet_HMR_2985 [endoplasmic reticulum] → ATP [endoplasmic reticulum] + CoA [endoplasmic reticulum] + DPA [endoplasmic reticulum] | several | - | MEIKIN | -
arm_HMR_2986: (arm) | (9Z,12Z,15Z,18Z,21Z)-TPA + ATP + CoA → pmet_HMR_2986 | endoplasmic reticulum | - | ACSL4 or ACSBG1 or ACSL3 or ACSBG2 or SLC27A2 or ACSL1 or ACSL6 or ACSL5 or MEIKIN | -
HMR_2986No1: (No1) | 0.0095785 prot_O60488 [extracellular] + pmet_HMR_2986 [endoplasmic reticulum] → (9Z,12Z,15Z,18Z,21Z)-tetracosapentaenoyl-CoA [endoplasmic reticulum] + AMP [endoplasmic reticulum] + PPi [endoplasmic reticulum] | several | - | ACSL4 | -
arm_HMR_2986_REV: (reversible) (arm) | (9Z,12Z,15Z,18Z,21Z)-tetracosapentaenoyl-CoA + AMP + PPi → pmet_HMR_2986_REV | endoplasmic reticulum | - | ACSL4 or ACSBG1 or ACSL3 or ACSBG2 or SLC27A2 or ACSL1 or ACSL6 or ACSL5 or MEIKIN | -
HMR_2986_REVNo1: (reversible) (No1) | 0.00023148 prot_O60488 [extracellular] + pmet_HMR_2986_REV [endoplasmic reticulum] → (9Z,12Z,15Z,18Z,21Z)-TPA [endoplasmic reticulum] + ATP [endoplasmic reticulum] + CoA [endoplasmic reticulum] | several | - | ACSL4 | -
HMR_2986_REVNo2: (reversible) (No2) | 0.00023148 prot_Q96GR2 [extracellular] + pmet_HMR_2986_REV [endoplasmic reticulum] → (9Z,12Z,15Z,18Z,21Z)-TPA [endoplasmic reticulum] + ATP [endoplasmic reticulum] + CoA [endoplasmic reticulum] | several | - | ACSBG1 | -
HMR_2986_REVNo3: (reversible) (No3) | 0.00023148 prot_O95573 [extracellular] + pmet_HMR_2986_REV [endoplasmic reticulum] → (9Z,12Z,15Z,18Z,21Z)-TPA [endoplasmic reticulum] + ATP [endoplasmic reticulum] + CoA [endoplasmic reticulum] | several | - | ACSL3 | -
HMR_2986_REVNo4: (reversible) (No4) | 0.00023148 prot_Q5FVE4 [extracellular] + pmet_HMR_2986_REV [endoplasmic reticulum] → (9Z,12Z,15Z,18Z,21Z)-TPA [endoplasmic reticulum] + ATP [endoplasmic reticulum] + CoA [endoplasmic reticulum] | several | - | ACSBG2 | -
HMR_2986_REVNo5: (reversible) (No5) | 0.00023148 prot_O14975 [extracellular] + pmet_HMR_2986_REV [endoplasmic reticulum] → (9Z,12Z,15Z,18Z,21Z)-TPA [endoplasmic reticulum] + ATP [endoplasmic reticulum] + CoA [endoplasmic reticulum] | several | - | SLC27A2 | -
HMR_2986_REVNo6: (reversible) (No6) | 0.00023148 prot_P33121 [extracellular] + pmet_HMR_2986_REV [endoplasmic reticulum] → (9Z,12Z,15Z,18Z,21Z)-TPA [endoplasmic reticulum] + ATP [endoplasmic reticulum] + CoA [endoplasmic reticulum] | several | - | ACSL1 | -
HMR_2986_REVNo7: (reversible) (No7) | 0.00023148 prot_Q9UKU0 [extracellular] + pmet_HMR_2986_REV [endoplasmic reticulum] → (9Z,12Z,15Z,18Z,21Z)-TPA [endoplasmic reticulum] + ATP [endoplasmic reticulum] + CoA [endoplasmic reticulum] | several | - | ACSL6 | -
HMR_2986_REVNo8: (reversible) (No8) | 0.00023148 prot_Q9ULC5 [extracellular] + pmet_HMR_2986_REV [endoplasmic reticulum] → (9Z,12Z,15Z,18Z,21Z)-TPA [endoplasmic reticulum] + ATP [endoplasmic reticulum] + CoA [endoplasmic reticulum] | several | - | ACSL5 | -
HMR_2986_REVNo9: (reversible) (No9) | 0.00023148 prot_A0A087WXM9 [extracellular] + pmet_HMR_2986_REV [endoplasmic reticulum] → (9Z,12Z,15Z,18Z,21Z)-TPA [endoplasmic reticulum] + ATP [endoplasmic reticulum] + CoA [endoplasmic reticulum] | several | - | MEIKIN | -
HMR_2986No2: (No2) | 0.0095785 prot_Q96GR2 [extracellular] + pmet_HMR_2986 [endoplasmic reticulum] → (9Z,12Z,15Z,18Z,21Z)-tetracosapentaenoyl-CoA [endoplasmic reticulum] + AMP [endoplasmic reticulum] + PPi [endoplasmic reticulum] | several | - | ACSBG1 | -
HMR_2986No3: (No3) | 0.0095785 prot_O95573 [extracellular] + pmet_HMR_2986 [endoplasmic reticulum] → (9Z,12Z,15Z,18Z,21Z)-tetracosapentaenoyl-CoA [endoplasmic reticulum] + AMP [endoplasmic reticulum] + PPi [endoplasmic reticulum] | several | - | ACSL3 | -
HMR_2986No4: (No4) | 0.0095785 prot_Q5FVE4 [extracellular] + pmet_HMR_2986 [endoplasmic reticulum] → (9Z,12Z,15Z,18Z,21Z)-tetracosapentaenoyl-CoA [endoplasmic reticulum] + AMP [endoplasmic reticulum] + PPi [endoplasmic reticulum] | several | - | ACSBG2 | -
HMR_2986No5: (No5) | 0.0095785 prot_O14975 [extracellular] + pmet_HMR_2986 [endoplasmic reticulum] → (9Z,12Z,15Z,18Z,21Z)-tetracosapentaenoyl-CoA [endoplasmic reticulum] + AMP [endoplasmic reticulum] + PPi [endoplasmic reticulum] | several | - | SLC27A2 | -
HMR_2986No6: (No6) | 0.0095785 prot_P33121 [extracellular] + pmet_HMR_2986 [endoplasmic reticulum] → (9Z,12Z,15Z,18Z,21Z)-tetracosapentaenoyl-CoA [endoplasmic reticulum] + AMP [endoplasmic reticulum] + PPi [endoplasmic reticulum] | several | - | ACSL1 | -
HMR_2986No7: (No7) | 0.0095785 prot_Q9UKU0 [extracellular] + pmet_HMR_2986 [endoplasmic reticulum] → (9Z,12Z,15Z,18Z,21Z)-tetracosapentaenoyl-CoA [endoplasmic reticulum] + AMP [endoplasmic reticulum] + PPi [endoplasmic reticulum] | several | - | ACSL6 | -
HMR_2986No8: (No8) | 0.0095785 prot_Q9ULC5 [extracellular] + pmet_HMR_2986 [endoplasmic reticulum] → (9Z,12Z,15Z,18Z,21Z)-tetracosapentaenoyl-CoA [endoplasmic reticulum] + AMP [endoplasmic reticulum] + PPi [endoplasmic reticulum] | several | - | ACSL5 | -
HMR_2986No9: (No9) | 0.0095785 prot_A0A087WXM9 [extracellular] + pmet_HMR_2986 [endoplasmic reticulum] → (9Z,12Z,15Z,18Z,21Z)-tetracosapentaenoyl-CoA [endoplasmic reticulum] + AMP [endoplasmic reticulum] + PPi [endoplasmic reticulum] | several | - | MEIKIN | -
arm_HMR_2987: (arm) | (6Z,9Z,12Z,15Z,18Z,21Z)-THA + ATP + CoA → pmet_HMR_2987 | endoplasmic reticulum | - | ACSL4 or ACSBG1 or ACSL3 or ACSBG2 or SLC27A2 or ACSL1 or ACSL6 or ACSL5 or MEIKIN | -
HMR_2987No1: (No1) | 0.0095785 prot_O60488 [extracellular] + pmet_HMR_2987 [endoplasmic reticulum] → (6Z,9Z,12Z,15Z,18Z,21Z)-tetracosahexaenoyl-CoA [endoplasmic reticulum] + AMP [endoplasmic reticulum] + PPi [endoplasmic reticulum] | several | - | ACSL4 | -
arm_HMR_2987_REV: (reversible) (arm) | (6Z,9Z,12Z,15Z,18Z,21Z)-tetracosahexaenoyl-CoA + AMP + PPi → pmet_HMR_2987_REV | endoplasmic reticulum | - | ACSL4 or ACSBG1 or ACSL3 or ACSBG2 or SLC27A2 or ACSL1 or ACSL6 or ACSL5 or MEIKIN | -
HMR_2987_REVNo1: (reversible) (No1) | 0.00023148 prot_O60488 [extracellular] + pmet_HMR_2987_REV [endoplasmic reticulum] → (6Z,9Z,12Z,15Z,18Z,21Z)-THA [endoplasmic reticulum] + ATP [endoplasmic reticulum] + CoA [endoplasmic reticulum] | several | - | ACSL4 | -
HMR_2987_REVNo2: (reversible) (No2) | 0.00023148 prot_Q96GR2 [extracellular] + pmet_HMR_2987_REV [endoplasmic reticulum] → (6Z,9Z,12Z,15Z,18Z,21Z)-THA [endoplasmic reticulum] + ATP [endoplasmic reticulum] + CoA [endoplasmic reticulum] | several | - | ACSBG1 | -
HMR_2987_REVNo3: (reversible) (No3) | 0.00023148 prot_O95573 [extracellular] + pmet_HMR_2987_REV [endoplasmic reticulum] → (6Z,9Z,12Z,15Z,18Z,21Z)-THA [endoplasmic reticulum] + ATP [endoplasmic reticulum] + CoA [endoplasmic reticulum] | several | - | ACSL3 | -
HMR_2987_REVNo4: (reversible) (No4) | 0.00023148 prot_Q5FVE4 [extracellular] + pmet_HMR_2987_REV [endoplasmic reticulum] → (6Z,9Z,12Z,15Z,18Z,21Z)-THA [endoplasmic reticulum] + ATP [endoplasmic reticulum] + CoA [endoplasmic reticulum] | several | - | ACSBG2 | -
HMR_2987_REVNo5: (reversible) (No5) | 0.00023148 prot_O14975 [extracellular] + pmet_HMR_2987_REV [endoplasmic reticulum] → (6Z,9Z,12Z,15Z,18Z,21Z)-THA [endoplasmic reticulum] + ATP [endoplasmic reticulum] + CoA [endoplasmic reticulum] | several | - | SLC27A2 | -
HMR_2987_REVNo6: (reversible) (No6) | 0.00023148 prot_P33121 [extracellular] + pmet_HMR_2987_REV [endoplasmic reticulum] → (6Z,9Z,12Z,15Z,18Z,21Z)-THA [endoplasmic reticulum] + ATP [endoplasmic reticulum] + CoA [endoplasmic reticulum] | several | - | ACSL1 | -
HMR_2987_REVNo7: (reversible) (No7) | 0.00023148 prot_Q9UKU0 [extracellular] + pmet_HMR_2987_REV [endoplasmic reticulum] → (6Z,9Z,12Z,15Z,18Z,21Z)-THA [endoplasmic reticulum] + ATP [endoplasmic reticulum] + CoA [endoplasmic reticulum] | several | - | ACSL6 | -
HMR_2987_REVNo8: (reversible) (No8) | 0.00023148 prot_Q9ULC5 [extracellular] + pmet_HMR_2987_REV [endoplasmic reticulum] → (6Z,9Z,12Z,15Z,18Z,21Z)-THA [endoplasmic reticulum] + ATP [endoplasmic reticulum] + CoA [endoplasmic reticulum] | several | - | ACSL5 | -
HMR_2987_REVNo9: (reversible) (No9) | 0.00023148 prot_A0A087WXM9 [extracellular] + pmet_HMR_2987_REV [endoplasmic reticulum] → (6Z,9Z,12Z,15Z,18Z,21Z)-THA [endoplasmic reticulum] + ATP [endoplasmic reticulum] + CoA [endoplasmic reticulum] | several | - | MEIKIN | -
HMR_2987No2: (No2) | 0.0095785 prot_Q96GR2 [extracellular] + pmet_HMR_2987 [endoplasmic reticulum] → (6Z,9Z,12Z,15Z,18Z,21Z)-tetracosahexaenoyl-CoA [endoplasmic reticulum] + AMP [endoplasmic reticulum] + PPi [endoplasmic reticulum] | several | - | ACSBG1 | -
HMR_2987No3: (No3) | 0.0095785 prot_O95573 [extracellular] + pmet_HMR_2987 [endoplasmic reticulum] → (6Z,9Z,12Z,15Z,18Z,21Z)-tetracosahexaenoyl-CoA [endoplasmic reticulum] + AMP [endoplasmic reticulum] + PPi [endoplasmic reticulum] | several | - | ACSL3 | -
HMR_2987No4: (No4) | 0.0095785 prot_Q5FVE4 [extracellular] + pmet_HMR_2987 [endoplasmic reticulum] → (6Z,9Z,12Z,15Z,18Z,21Z)-tetracosahexaenoyl-CoA [endoplasmic reticulum] + AMP [endoplasmic reticulum] + PPi [endoplasmic reticulum] | several | - | ACSBG2 | -
HMR_2987No5: (No5) | 0.0095785 prot_O14975 [extracellular] + pmet_HMR_2987 [endoplasmic reticulum] → (6Z,9Z,12Z,15Z,18Z,21Z)-tetracosahexaenoyl-CoA [endoplasmic reticulum] + AMP [endoplasmic reticulum] + PPi [endoplasmic reticulum] | several | - | SLC27A2 | -
HMR_2987No6: (No6) | 0.0095785 prot_P33121 [extracellular] + pmet_HMR_2987 [endoplasmic reticulum] → (6Z,9Z,12Z,15Z,18Z,21Z)-tetracosahexaenoyl-CoA [endoplasmic reticulum] + AMP [endoplasmic reticulum] + PPi [endoplasmic reticulum] | several | - | ACSL1 | -
HMR_2987No7: (No7) | 0.0095785 prot_Q9UKU0 [extracellular] + pmet_HMR_2987 [endoplasmic reticulum] → (6Z,9Z,12Z,15Z,18Z,21Z)-tetracosahexaenoyl-CoA [endoplasmic reticulum] + AMP [endoplasmic reticulum] + PPi [endoplasmic reticulum] | several | - | ACSL6 | -
HMR_2987No8: (No8) | 0.0095785 prot_Q9ULC5 [extracellular] + pmet_HMR_2987 [endoplasmic reticulum] → (6Z,9Z,12Z,15Z,18Z,21Z)-tetracosahexaenoyl-CoA [endoplasmic reticulum] + AMP [endoplasmic reticulum] + PPi [endoplasmic reticulum] | several | - | ACSL5 | -
HMR_2987No9: (No9) | 0.0095785 prot_A0A087WXM9 [extracellular] + pmet_HMR_2987 [endoplasmic reticulum] → (6Z,9Z,12Z,15Z,18Z,21Z)-tetracosahexaenoyl-CoA [endoplasmic reticulum] + AMP [endoplasmic reticulum] + PPi [endoplasmic reticulum] | several | - | MEIKIN | -
arm_HMR_2988: (arm) | (4Z,7Z,10Z,13Z,16Z,19Z)-docosahexaenoyl-CoA + AMP + PPi → pmet_HMR_2988 | endoplasmic reticulum | - | ACSL4 or ACSBG1 or ACSL3 or ACSBG2 or SLC27A2 or ACSL1 or ACSL6 or ACSL5 or MEIKIN | -
HMR_2988No1: (No1) | 0.00023148 prot_O60488 [extracellular] + pmet_HMR_2988 [endoplasmic reticulum] → ATP [endoplasmic reticulum] + CoA [endoplasmic reticulum] + DHA [endoplasmic reticulum] | several | - | ACSL4 | -
arm_HMR_2988_REV: (reversible) (arm) | ATP + CoA + DHA → pmet_HMR_2988_REV | endoplasmic reticulum | - | ACSL4 or ACSBG1 or ACSL3 or ACSBG2 or SLC27A2 or ACSL1 or ACSL6 or ACSL5 or MEIKIN | -
HMR_2988_REVNo1: (reversible) (No1) | 0.0095785 prot_O60488 [extracellular] + pmet_HMR_2988_REV [endoplasmic reticulum] → (4Z,7Z,10Z,13Z,16Z,19Z)-docosahexaenoyl-CoA [endoplasmic reticulum] + AMP [endoplasmic reticulum] + PPi [endoplasmic reticulum] | several | - | ACSL4 | -
HMR_2988_REVNo2: (reversible) (No2) | 0.0095785 prot_Q96GR2 [extracellular] + pmet_HMR_2988_REV [endoplasmic reticulum] → (4Z,7Z,10Z,13Z,16Z,19Z)-docosahexaenoyl-CoA [endoplasmic reticulum] + AMP [endoplasmic reticulum] + PPi [endoplasmic reticulum] | several | - | ACSBG1 | -
HMR_2988_REVNo3: (reversible) (No3) | 0.0095785 prot_O95573 [extracellular] + pmet_HMR_2988_REV [endoplasmic reticulum] → (4Z,7Z,10Z,13Z,16Z,19Z)-docosahexaenoyl-CoA [endoplasmic reticulum] + AMP [endoplasmic reticulum] + PPi [endoplasmic reticulum] | several | - | ACSL3 | -
HMR_2988_REVNo4: (reversible) (No4) | 0.0095785 prot_Q5FVE4 [extracellular] + pmet_HMR_2988_REV [endoplasmic reticulum] → (4Z,7Z,10Z,13Z,16Z,19Z)-docosahexaenoyl-CoA [endoplasmic reticulum] + AMP [endoplasmic reticulum] + PPi [endoplasmic reticulum] | several | - | ACSBG2 | -
HMR_2988_REVNo5: (reversible) (No5) | 0.0095785 prot_O14975 [extracellular] + pmet_HMR_2988_REV [endoplasmic reticulum] → (4Z,7Z,10Z,13Z,16Z,19Z)-docosahexaenoyl-CoA [endoplasmic reticulum] + AMP [endoplasmic reticulum] + PPi [endoplasmic reticulum] | several | - | SLC27A2 | -
HMR_2988_REVNo6: (reversible) (No6) | 0.0095785 prot_P33121 [extracellular] + pmet_HMR_2988_REV [endoplasmic reticulum] → (4Z,7Z,10Z,13Z,16Z,19Z)-docosahexaenoyl-CoA [endoplasmic reticulum] + AMP [endoplasmic reticulum] + PPi [endoplasmic reticulum] | several | - | ACSL1 | -
HMR_2988_REVNo7: (reversible) (No7) | 0.0095785 prot_Q9UKU0 [extracellular] + pmet_HMR_2988_REV [endoplasmic reticulum] → (4Z,7Z,10Z,13Z,16Z,19Z)-docosahexaenoyl-CoA [endoplasmic reticulum] + AMP [endoplasmic reticulum] + PPi [endoplasmic reticulum] | several | - | ACSL6 | -
HMR_2988_REVNo8: (reversible) (No8) | 0.0095785 prot_Q9ULC5 [extracellular] + pmet_HMR_2988_REV [endoplasmic reticulum] → (4Z,7Z,10Z,13Z,16Z,19Z)-docosahexaenoyl-CoA [endoplasmic reticulum] + AMP [endoplasmic reticulum] + PPi [endoplasmic reticulum] | several | - | ACSL5 | -
HMR_2988_REVNo9: (reversible) (No9) | 0.0095785 prot_A0A087WXM9 [extracellular] + pmet_HMR_2988_REV [endoplasmic reticulum] → (4Z,7Z,10Z,13Z,16Z,19Z)-docosahexaenoyl-CoA [endoplasmic reticulum] + AMP [endoplasmic reticulum] + PPi [endoplasmic reticulum] | several | - | MEIKIN | -
HMR_2988No2: (No2) | 0.00023148 prot_Q96GR2 [extracellular] + pmet_HMR_2988 [endoplasmic reticulum] → ATP [endoplasmic reticulum] + CoA [endoplasmic reticulum] + DHA [endoplasmic reticulum] | several | - | ACSBG1 | -
HMR_2988No3: (No3) | 0.00023148 prot_O95573 [extracellular] + pmet_HMR_2988 [endoplasmic reticulum] → ATP [endoplasmic reticulum] + CoA [endoplasmic reticulum] + DHA [endoplasmic reticulum] | several | - | ACSL3 | -
HMR_2988No4: (No4) | 0.00023148 prot_Q5FVE4 [extracellular] + pmet_HMR_2988 [endoplasmic reticulum] → ATP [endoplasmic reticulum] + CoA [endoplasmic reticulum] + DHA [endoplasmic reticulum] | several | - | ACSBG2 | -
HMR_2988No5: (No5) | 0.00023148 prot_O14975 [extracellular] + pmet_HMR_2988 [endoplasmic reticulum] → ATP [endoplasmic reticulum] + CoA [endoplasmic reticulum] + DHA [endoplasmic reticulum] | several | - | SLC27A2 | -
HMR_2988No6: (No6) | 0.00023148 prot_P33121 [extracellular] + pmet_HMR_2988 [endoplasmic reticulum] → ATP [endoplasmic reticulum] + CoA [endoplasmic reticulum] + DHA [endoplasmic reticulum] | several | - | ACSL1 | -
HMR_2988No7: (No7) | 0.00023148 prot_Q9UKU0 [extracellular] + pmet_HMR_2988 [endoplasmic reticulum] → ATP [endoplasmic reticulum] + CoA [endoplasmic reticulum] + DHA [endoplasmic reticulum] | several | - | ACSL6 | -
HMR_2988No8: (No8) | 0.00023148 prot_Q9ULC5 [extracellular] + pmet_HMR_2988 [endoplasmic reticulum] → ATP [endoplasmic reticulum] + CoA [endoplasmic reticulum] + DHA [endoplasmic reticulum] | several | - | ACSL5 | -
HMR_2988No9: (No9) | 0.00023148 prot_A0A087WXM9 [extracellular] + pmet_HMR_2988 [endoplasmic reticulum] → ATP [endoplasmic reticulum] + CoA [endoplasmic reticulum] + DHA [endoplasmic reticulum] | several | - | MEIKIN | -
arm_HMR_2989: (arm) | (11Z,14Z,17Z)-eicosatrienoic acid + ATP + CoA → pmet_HMR_2989 | endoplasmic reticulum | - | ACSL4 or ACSBG1 or ACSL3 or ACSBG2 or SLC27A2 or ACSL1 or ACSL6 or ACSL5 or MEIKIN | -
HMR_2989No1: (No1) | 0.0095785 prot_O60488 [extracellular] + pmet_HMR_2989 [endoplasmic reticulum] → (11Z,14Z,17Z)-eicosatrienoyl-CoA [endoplasmic reticulum] + AMP [endoplasmic reticulum] + PPi [endoplasmic reticulum] | several | - | ACSL4 | -
arm_HMR_2989_REV: (reversible) (arm) | (11Z,14Z,17Z)-eicosatrienoyl-CoA + AMP + PPi → pmet_HMR_2989_REV | endoplasmic reticulum | - | ACSL4 or ACSBG1 or ACSL3 or ACSBG2 or SLC27A2 or ACSL1 or ACSL6 or ACSL5 or MEIKIN | -
HMR_2989_REVNo1: (reversible) (No1) | 0.00023148 prot_O60488 [extracellular] + pmet_HMR_2989_REV [endoplasmic reticulum] → (11Z,14Z,17Z)-eicosatrienoic acid [endoplasmic reticulum] + ATP [endoplasmic reticulum] + CoA [endoplasmic reticulum] | several | - | ACSL4 | -
HMR_2989_REVNo2: (reversible) (No2) | 0.00023148 prot_Q96GR2 [extracellular] + pmet_HMR_2989_REV [endoplasmic reticulum] → (11Z,14Z,17Z)-eicosatrienoic acid [endoplasmic reticulum] + ATP [endoplasmic reticulum] + CoA [endoplasmic reticulum] | several | - | ACSBG1 | -
HMR_2989_REVNo3: (reversible) (No3) | 0.00023148 prot_O95573 [extracellular] + pmet_HMR_2989_REV [endoplasmic reticulum] → (11Z,14Z,17Z)-eicosatrienoic acid [endoplasmic reticulum] + ATP [endoplasmic reticulum] + CoA [endoplasmic reticulum] | several | - | ACSL3 | -
HMR_2989_REVNo4: (reversible) (No4) | 0.00023148 prot_Q5FVE4 [extracellular] + pmet_HMR_2989_REV [endoplasmic reticulum] → (11Z,14Z,17Z)-eicosatrienoic acid [endoplasmic reticulum] + ATP [endoplasmic reticulum] + CoA [endoplasmic reticulum] | several | - | ACSBG2 | -
HMR_2989_REVNo5: (reversible) (No5) | 0.00023148 prot_O14975 [extracellular] + pmet_HMR_2989_REV [endoplasmic reticulum] → (11Z,14Z,17Z)-eicosatrienoic acid [endoplasmic reticulum] + ATP [endoplasmic reticulum] + CoA [endoplasmic reticulum] | several | - | SLC27A2 | -
HMR_2989_REVNo6: (reversible) (No6) | 0.00023148 prot_P33121 [extracellular] + pmet_HMR_2989_REV [endoplasmic reticulum] → (11Z,14Z,17Z)-eicosatrienoic acid [endoplasmic reticulum] + ATP [endoplasmic reticulum] + CoA [endoplasmic reticulum] | several | - | ACSL1 | -
HMR_2989_REVNo7: (reversible) (No7) | 0.00023148 prot_Q9UKU0 [extracellular] + pmet_HMR_2989_REV [endoplasmic reticulum] → (11Z,14Z,17Z)-eicosatrienoic acid [endoplasmic reticulum] + ATP [endoplasmic reticulum] + CoA [endoplasmic reticulum] | several | - | ACSL6 | -
HMR_2989_REVNo8: (reversible) (No8) | 0.00023148 prot_Q9ULC5 [extracellular] + pmet_HMR_2989_REV [endoplasmic reticulum] → (11Z,14Z,17Z)-eicosatrienoic acid [endoplasmic reticulum] + ATP [endoplasmic reticulum] + CoA [endoplasmic reticulum] | several | - | ACSL5 | -
HMR_2989_REVNo9: (reversible) (No9) | 0.00023148 prot_A0A087WXM9 [extracellular] + pmet_HMR_2989_REV [endoplasmic reticulum] → (11Z,14Z,17Z)-eicosatrienoic acid [endoplasmic reticulum] + ATP [endoplasmic reticulum] + CoA [endoplasmic reticulum] | several | - | MEIKIN | -
HMR_2989No2: (No2) | 0.0095785 prot_Q96GR2 [extracellular] + pmet_HMR_2989 [endoplasmic reticulum] → (11Z,14Z,17Z)-eicosatrienoyl-CoA [endoplasmic reticulum] + AMP [endoplasmic reticulum] + PPi [endoplasmic reticulum] | several | - | ACSBG1 | -
HMR_2989No3: (No3) | 0.0095785 prot_O95573 [extracellular] + pmet_HMR_2989 [endoplasmic reticulum] → (11Z,14Z,17Z)-eicosatrienoyl-CoA [endoplasmic reticulum] + AMP [endoplasmic reticulum] + PPi [endoplasmic reticulum] | several | - | ACSL3 | -
HMR_2989No4: (No4) | 0.0095785 prot_Q5FVE4 [extracellular] + pmet_HMR_2989 [endoplasmic reticulum] → (11Z,14Z,17Z)-eicosatrienoyl-CoA [endoplasmic reticulum] + AMP [endoplasmic reticulum] + PPi [endoplasmic reticulum] | several | - | ACSBG2 | -
HMR_2989No5: (No5) | 0.0095785 prot_O14975 [extracellular] + pmet_HMR_2989 [endoplasmic reticulum] → (11Z,14Z,17Z)-eicosatrienoyl-CoA [endoplasmic reticulum] + AMP [endoplasmic reticulum] + PPi [endoplasmic reticulum] | several | - | SLC27A2 | -
HMR_2989No6: (No6) | 0.0095785 prot_P33121 [extracellular] + pmet_HMR_2989 [endoplasmic reticulum] → (11Z,14Z,17Z)-eicosatrienoyl-CoA [endoplasmic reticulum] + AMP [endoplasmic reticulum] + PPi [endoplasmic reticulum] | several | - | ACSL1 | -
HMR_2989No7: (No7) | 0.0095785 prot_Q9UKU0 [extracellular] + pmet_HMR_2989 [endoplasmic reticulum] → (11Z,14Z,17Z)-eicosatrienoyl-CoA [endoplasmic reticulum] + AMP [endoplasmic reticulum] + PPi [endoplasmic reticulum] | several | - | ACSL6 | -
HMR_2989No8: (No8) | 0.0095785 prot_Q9ULC5 [extracellular] + pmet_HMR_2989 [endoplasmic reticulum] → (11Z,14Z,17Z)-eicosatrienoyl-CoA [endoplasmic reticulum] + AMP [endoplasmic reticulum] + PPi [endoplasmic reticulum] | several | - | ACSL5 | -
HMR_2989No9: (No9) | 0.0095785 prot_A0A087WXM9 [extracellular] + pmet_HMR_2989 [endoplasmic reticulum] → (11Z,14Z,17Z)-eicosatrienoyl-CoA [endoplasmic reticulum] + AMP [endoplasmic reticulum] + PPi [endoplasmic reticulum] | several | - | MEIKIN | -
arm_HMR_2990: (arm) | 13,16,19-docosatrienoic acid + ATP + CoA → pmet_HMR_2990 | endoplasmic reticulum | - | ACSL4 or ACSBG1 or ACSL3 or ACSBG2 or SLC27A2 or ACSL1 or ACSL6 or ACSL5 or MEIKIN | -
HMR_2990No1: (No1) | 0.0095785 prot_O60488 [extracellular] + pmet_HMR_2990 [endoplasmic reticulum] → 13,16,19-docosatrienoyl-CoA [endoplasmic reticulum] + AMP [endoplasmic reticulum] + PPi [endoplasmic reticulum] | several | - | ACSL4 | -
arm_HMR_2990_REV: (reversible) (arm) | 13,16,19-docosatrienoyl-CoA + AMP + PPi → pmet_HMR_2990_REV | endoplasmic reticulum | - | ACSL4 or ACSBG1 or ACSL3 or ACSBG2 or SLC27A2 or ACSL1 or ACSL6 or ACSL5 or MEIKIN | -
HMR_2990_REVNo1: (reversible) (No1) | 0.00023148 prot_O60488 [extracellular] + pmet_HMR_2990_REV [endoplasmic reticulum] → 13,16,19-docosatrienoic acid [endoplasmic reticulum] + ATP [endoplasmic reticulum] + CoA [endoplasmic reticulum] | several | - | ACSL4 | -
HMR_2990_REVNo2: (reversible) (No2) | 0.00023148 prot_Q96GR2 [extracellular] + pmet_HMR_2990_REV [endoplasmic reticulum] → 13,16,19-docosatrienoic acid [endoplasmic reticulum] + ATP [endoplasmic reticulum] + CoA [endoplasmic reticulum] | several | - | ACSBG1 | -
HMR_2990_REVNo3: (reversible) (No3) | 0.00023148 prot_O95573 [extracellular] + pmet_HMR_2990_REV [endoplasmic reticulum] → 13,16,19-docosatrienoic acid [endoplasmic reticulum] + ATP [endoplasmic reticulum] + CoA [endoplasmic reticulum] | several | - | ACSL3 | -
HMR_2990_REVNo4: (reversible) (No4) | 0.00023148 prot_Q5FVE4 [extracellular] + pmet_HMR_2990_REV [endoplasmic reticulum] → 13,16,19-docosatrienoic acid [endoplasmic reticulum] + ATP [endoplasmic reticulum] + CoA [endoplasmic reticulum] | several | - | ACSBG2 | -
HMR_2990_REVNo5: (reversible) (No5) | 0.00023148 prot_O14975 [extracellular] + pmet_HMR_2990_REV [endoplasmic reticulum] → 13,16,19-docosatrienoic acid [endoplasmic reticulum] + ATP [endoplasmic reticulum] + CoA [endoplasmic reticulum] | several | - | SLC27A2 | -
HMR_2990_REVNo6: (reversible) (No6) | 0.00023148 prot_P33121 [extracellular] + pmet_HMR_2990_REV [endoplasmic reticulum] → 13,16,19-docosatrienoic acid [endoplasmic reticulum] + ATP [endoplasmic reticulum] + CoA [endoplasmic reticulum] | several | - | ACSL1 | -
HMR_2990_REVNo7: (reversible) (No7) | 0.00023148 prot_Q9UKU0 [extracellular] + pmet_HMR_2990_REV [endoplasmic reticulum] → 13,16,19-docosatrienoic acid [endoplasmic reticulum] + ATP [endoplasmic reticulum] + CoA [endoplasmic reticulum] | several | - | ACSL6 | -
HMR_2990_REVNo8: (reversible) (No8) | 0.00023148 prot_Q9ULC5 [extracellular] + pmet_HMR_2990_REV [endoplasmic reticulum] → 13,16,19-docosatrienoic acid [endoplasmic reticulum] + ATP [endoplasmic reticulum] + CoA [endoplasmic reticulum] | several | - | ACSL5 | -
HMR_2990_REVNo9: (reversible) (No9) | 0.00023148 prot_A0A087WXM9 [extracellular] + pmet_HMR_2990_REV [endoplasmic reticulum] → 13,16,19-docosatrienoic acid [endoplasmic reticulum] + ATP [endoplasmic reticulum] + CoA [endoplasmic reticulum] | several | - | MEIKIN | -
HMR_2990No2: (No2) | 0.0095785 prot_Q96GR2 [extracellular] + pmet_HMR_2990 [endoplasmic reticulum] → 13,16,19-docosatrienoyl-CoA [endoplasmic reticulum] + AMP [endoplasmic reticulum] + PPi [endoplasmic reticulum] | several | - | ACSBG1 | -
HMR_2990No3: (No3) | 0.0095785 prot_O95573 [extracellular] + pmet_HMR_2990 [endoplasmic reticulum] → 13,16,19-docosatrienoyl-CoA [endoplasmic reticulum] + AMP [endoplasmic reticulum] + PPi [endoplasmic reticulum] | several | - | ACSL3 | -
HMR_2990No4: (No4) | 0.0095785 prot_Q5FVE4 [extracellular] + pmet_HMR_2990 [endoplasmic reticulum] → 13,16,19-docosatrienoyl-CoA [endoplasmic reticulum] + AMP [endoplasmic reticulum] + PPi [endoplasmic reticulum] | several | - | ACSBG2 | -
HMR_2990No5: (No5) | 0.0095785 prot_O14975 [extracellular] + pmet_HMR_2990 [endoplasmic reticulum] → 13,16,19-docosatrienoyl-CoA [endoplasmic reticulum] + AMP [endoplasmic reticulum] + PPi [endoplasmic reticulum] | several | - | SLC27A2 | -
HMR_2990No6: (No6) | 0.0095785 prot_P33121 [extracellular] + pmet_HMR_2990 [endoplasmic reticulum] → 13,16,19-docosatrienoyl-CoA [endoplasmic reticulum] + AMP [endoplasmic reticulum] + PPi [endoplasmic reticulum] | several | - | ACSL1 | -
HMR_2990No7: (No7) | 0.0095785 prot_Q9UKU0 [extracellular] + pmet_HMR_2990 [endoplasmic reticulum] → 13,16,19-docosatrienoyl-CoA [endoplasmic reticulum] + AMP [endoplasmic reticulum] + PPi [endoplasmic reticulum] | several | - | ACSL6 | -
HMR_2990No8: (No8) | 0.0095785 prot_Q9ULC5 [extracellular] + pmet_HMR_2990 [endoplasmic reticulum] → 13,16,19-docosatrienoyl-CoA [endoplasmic reticulum] + AMP [endoplasmic reticulum] + PPi [endoplasmic reticulum] | several | - | ACSL5 | -
HMR_2990No9: (No9) | 0.0095785 prot_A0A087WXM9 [extracellular] + pmet_HMR_2990 [endoplasmic reticulum] → 13,16,19-docosatrienoyl-CoA [endoplasmic reticulum] + AMP [endoplasmic reticulum] + PPi [endoplasmic reticulum] | several | - | MEIKIN | -
arm_HMR_2991: (arm) | AMP + linoleoyl-CoA + PPi → pmet_HMR_2991 | endoplasmic reticulum | - | ACSL4 or ACSBG1 or ACSL3 or ACSBG2 or SLC27A2 or ACSL1 or ACSL6 or ACSL5 or MEIKIN | -
HMR_2991No1: (No1) | 0.00023148 prot_O60488 [extracellular] + pmet_HMR_2991 [endoplasmic reticulum] → ATP [endoplasmic reticulum] + CoA [endoplasmic reticulum] + linoleate [endoplasmic reticulum] | several | - | ACSL4 | -
arm_HMR_2991_REV: (reversible) (arm) | ATP + CoA + linoleate → pmet_HMR_2991_REV | endoplasmic reticulum | - | ACSL4 or ACSBG1 or ACSL3 or ACSBG2 or SLC27A2 or ACSL1 or ACSL6 or ACSL5 or MEIKIN | -
HMR_2991_REVNo1: (reversible) (No1) | 0.0095785 prot_O60488 [extracellular] + pmet_HMR_2991_REV [endoplasmic reticulum] → AMP [endoplasmic reticulum] + linoleoyl-CoA [endoplasmic reticulum] + PPi [endoplasmic reticulum] | several | - | ACSL4 | -
HMR_2991_REVNo2: (reversible) (No2) | 0.0095785 prot_Q96GR2 [extracellular] + pmet_HMR_2991_REV [endoplasmic reticulum] → AMP [endoplasmic reticulum] + linoleoyl-CoA [endoplasmic reticulum] + PPi [endoplasmic reticulum] | several | - | ACSBG1 | -
HMR_2991_REVNo3: (reversible) (No3) | 0.0095785 prot_O95573 [extracellular] + pmet_HMR_2991_REV [endoplasmic reticulum] → AMP [endoplasmic reticulum] + linoleoyl-CoA [endoplasmic reticulum] + PPi [endoplasmic reticulum] | several | - | ACSL3 | -
HMR_2991_REVNo4: (reversible) (No4) | 0.0095785 prot_Q5FVE4 [extracellular] + pmet_HMR_2991_REV [endoplasmic reticulum] → AMP [endoplasmic reticulum] + linoleoyl-CoA [endoplasmic reticulum] + PPi [endoplasmic reticulum] | several | - | ACSBG2 | -
HMR_2991_REVNo5: (reversible) (No5) | 0.0095785 prot_O14975 [extracellular] + pmet_HMR_2991_REV [endoplasmic reticulum] → AMP [endoplasmic reticulum] + linoleoyl-CoA [endoplasmic reticulum] + PPi [endoplasmic reticulum] | several | - | SLC27A2 | -
HMR_2991_REVNo6: (reversible) (No6) | 0.0095785 prot_P33121 [extracellular] + pmet_HMR_2991_REV [endoplasmic reticulum] → AMP [endoplasmic reticulum] + linoleoyl-CoA [endoplasmic reticulum] + PPi [endoplasmic reticulum] | several | - | ACSL1 | -
HMR_2991_REVNo7: (reversible) (No7) | 0.0095785 prot_Q9UKU0 [extracellular] + pmet_HMR_2991_REV [endoplasmic reticulum] → AMP [endoplasmic reticulum] + linoleoyl-CoA [endoplasmic reticulum] + PPi [endoplasmic reticulum] | several | - | ACSL6 | -
HMR_2991_REVNo8: (reversible) (No8) | 0.0095785 prot_Q9ULC5 [extracellular] + pmet_HMR_2991_REV [endoplasmic reticulum] → AMP [endoplasmic reticulum] + linoleoyl-CoA [endoplasmic reticulum] + PPi [endoplasmic reticulum] | several | - | ACSL5 | -
HMR_2991_REVNo9: (reversible) (No9) | 0.0095785 prot_A0A087WXM9 [extracellular] + pmet_HMR_2991_REV [endoplasmic reticulum] → AMP [endoplasmic reticulum] + linoleoyl-CoA [endoplasmic reticulum] + PPi [endoplasmic reticulum] | several | - | MEIKIN | -
HMR_2991No2: (No2) | 0.00023148 prot_Q96GR2 [extracellular] + pmet_HMR_2991 [endoplasmic reticulum] → ATP [endoplasmic reticulum] + CoA [endoplasmic reticulum] + linoleate [endoplasmic reticulum] | several | - | ACSBG1 | -
HMR_2991No3: (No3) | 0.00023148 prot_O95573 [extracellular] + pmet_HMR_2991 [endoplasmic reticulum] → ATP [endoplasmic reticulum] + CoA [endoplasmic reticulum] + linoleate [endoplasmic reticulum] | several | - | ACSL3 | -
HMR_2991No4: (No4) | 0.00023148 prot_Q5FVE4 [extracellular] + pmet_HMR_2991 [endoplasmic reticulum] → ATP [endoplasmic reticulum] + CoA [endoplasmic reticulum] + linoleate [endoplasmic reticulum] | several | - | ACSBG2 | -
HMR_2991No5: (No5) | 0.00023148 prot_O14975 [extracellular] + pmet_HMR_2991 [endoplasmic reticulum] → ATP [endoplasmic reticulum] + CoA [endoplasmic reticulum] + linoleate [endoplasmic reticulum] | several | - | SLC27A2 | -
HMR_2991No6: (No6) | 0.00023148 prot_P33121 [extracellular] + pmet_HMR_2991 [endoplasmic reticulum] → ATP [endoplasmic reticulum] + CoA [endoplasmic reticulum] + linoleate [endoplasmic reticulum] | several | - | ACSL1 | -
HMR_2991No7: (No7) | 0.00023148 prot_Q9UKU0 [extracellular] + pmet_HMR_2991 [endoplasmic reticulum] → ATP [endoplasmic reticulum] + CoA [endoplasmic reticulum] + linoleate [endoplasmic reticulum] | several | - | ACSL6 | -
HMR_2991No8: (No8) | 0.00023148 prot_Q9ULC5 [extracellular] + pmet_HMR_2991 [endoplasmic reticulum] → ATP [endoplasmic reticulum] + CoA [endoplasmic reticulum] + linoleate [endoplasmic reticulum] | several | - | ACSL5 | -
HMR_2991No9: (No9) | 0.00023148 prot_A0A087WXM9 [extracellular] + pmet_HMR_2991 [endoplasmic reticulum] → ATP [endoplasmic reticulum] + CoA [endoplasmic reticulum] + linoleate [endoplasmic reticulum] | several | - | MEIKIN | -
arm_HMR_2992: (arm) | AMP + gamma-linolenoyl-CoA + PPi → pmet_HMR_2992 | endoplasmic reticulum | - | ACSL4 or ACSBG1 or ACSL3 or ACSBG2 or SLC27A2 or ACSL1 or ACSL6 or ACSL5 or MEIKIN | -
HMR_2992No1: (No1) | 0.00023148 prot_O60488 [extracellular] + pmet_HMR_2992 [endoplasmic reticulum] → ATP [endoplasmic reticulum] + CoA [endoplasmic reticulum] + gamma-linolenate [endoplasmic reticulum] | several | - | ACSL4 | -
arm_HMR_2992_REV: (reversible) (arm) | ATP + CoA + gamma-linolenate → pmet_HMR_2992_REV | endoplasmic reticulum | - | ACSL4 or ACSBG1 or ACSL3 or ACSBG2 or SLC27A2 or ACSL1 or ACSL6 or ACSL5 or MEIKIN | -
HMR_2992_REVNo1: (reversible) (No1) | 0.0095785 prot_O60488 [extracellular] + pmet_HMR_2992_REV [endoplasmic reticulum] → AMP [endoplasmic reticulum] + gamma-linolenoyl-CoA [endoplasmic reticulum] + PPi [endoplasmic reticulum] | several | - | ACSL4 | -
HMR_2992_REVNo2: (reversible) (No2) | 0.0095785 prot_Q96GR2 [extracellular] + pmet_HMR_2992_REV [endoplasmic reticulum] → AMP [endoplasmic reticulum] + gamma-linolenoyl-CoA [endoplasmic reticulum] + PPi [endoplasmic reticulum] | several | - | ACSBG1 | -
HMR_2992_REVNo3: (reversible) (No3) | 0.0095785 prot_O95573 [extracellular] + pmet_HMR_2992_REV [endoplasmic reticulum] → AMP [endoplasmic reticulum] + gamma-linolenoyl-CoA [endoplasmic reticulum] + PPi [endoplasmic reticulum] | several | - | ACSL3 | -
HMR_2992_REVNo4: (reversible) (No4) | 0.0095785 prot_Q5FVE4 [extracellular] + pmet_HMR_2992_REV [endoplasmic reticulum] → AMP [endoplasmic reticulum] + gamma-linolenoyl-CoA [endoplasmic reticulum] + PPi [endoplasmic reticulum] | several | - | ACSBG2 | -
HMR_2992_REVNo5: (reversible) (No5) | 0.0095785 prot_O14975 [extracellular] + pmet_HMR_2992_REV [endoplasmic reticulum] → AMP [endoplasmic reticulum] + gamma-linolenoyl-CoA [endoplasmic reticulum] + PPi [endoplasmic reticulum] | several | - | SLC27A2 | -
HMR_2992_REVNo6: (reversible) (No6) | 0.0095785 prot_P33121 [extracellular] + pmet_HMR_2992_REV [endoplasmic reticulum] → AMP [endoplasmic reticulum] + gamma-linolenoyl-CoA [endoplasmic reticulum] + PPi [endoplasmic reticulum] | several | - | ACSL1 | -
HMR_2992_REVNo7: (reversible) (No7) | 0.0095785 prot_Q9UKU0 [extracellular] + pmet_HMR_2992_REV [endoplasmic reticulum] → AMP [endoplasmic reticulum] + gamma-linolenoyl-CoA [endoplasmic reticulum] + PPi [endoplasmic reticulum] | several | - | ACSL6 | -
HMR_2992_REVNo8: (reversible) (No8) | 0.0095785 prot_Q9ULC5 [extracellular] + pmet_HMR_2992_REV [endoplasmic reticulum] → AMP [endoplasmic reticulum] + gamma-linolenoyl-CoA [endoplasmic reticulum] + PPi [endoplasmic reticulum] | several | - | ACSL5 | -
HMR_2992_REVNo9: (reversible) (No9) | 0.0095785 prot_A0A087WXM9 [extracellular] + pmet_HMR_2992_REV [endoplasmic reticulum] → AMP [endoplasmic reticulum] + gamma-linolenoyl-CoA [endoplasmic reticulum] + PPi [endoplasmic reticulum] | several | - | MEIKIN | -
HMR_2992No2: (No2) | 0.00023148 prot_Q96GR2 [extracellular] + pmet_HMR_2992 [endoplasmic reticulum] → ATP [endoplasmic reticulum] + CoA [endoplasmic reticulum] + gamma-linolenate [endoplasmic reticulum] | several | - | ACSBG1 | -
HMR_2992No3: (No3) | 0.00023148 prot_O95573 [extracellular] + pmet_HMR_2992 [endoplasmic reticulum] → ATP [endoplasmic reticulum] + CoA [endoplasmic reticulum] + gamma-linolenate [endoplasmic reticulum] | several | - | ACSL3 | -
HMR_2992No4: (No4) | 0.00023148 prot_Q5FVE4 [extracellular] + pmet_HMR_2992 [endoplasmic reticulum] → ATP [endoplasmic reticulum] + CoA [endoplasmic reticulum] + gamma-linolenate [endoplasmic reticulum] | several | - | ACSBG2 | -
HMR_2992No5: (No5) | 0.00023148 prot_O14975 [extracellular] + pmet_HMR_2992 [endoplasmic reticulum] → ATP [endoplasmic reticulum] + CoA [endoplasmic reticulum] + gamma-linolenate [endoplasmic reticulum] | several | - | SLC27A2 | -
HMR_2992No6: (No6) | 0.00023148 prot_P33121 [extracellular] + pmet_HMR_2992 [endoplasmic reticulum] → ATP [endoplasmic reticulum] + CoA [endoplasmic reticulum] + gamma-linolenate [endoplasmic reticulum] | several | - | ACSL1 | -
HMR_2992No7: (No7) | 0.00023148 prot_Q9UKU0 [extracellular] + pmet_HMR_2992 [endoplasmic reticulum] → ATP [endoplasmic reticulum] + CoA [endoplasmic reticulum] + gamma-linolenate [endoplasmic reticulum] | several | - | ACSL6 | -
HMR_2992No8: (No8) | 0.00023148 prot_Q9ULC5 [extracellular] + pmet_HMR_2992 [endoplasmic reticulum] → ATP [endoplasmic reticulum] + CoA [endoplasmic reticulum] + gamma-linolenate [endoplasmic reticulum] | several | - | ACSL5 | -
HMR_2992No9: (No9) | 0.00023148 prot_A0A087WXM9 [extracellular] + pmet_HMR_2992 [endoplasmic reticulum] → ATP [endoplasmic reticulum] + CoA [endoplasmic reticulum] + gamma-linolenate [endoplasmic reticulum] | several | - | MEIKIN | -
arm_HMR_2994: (arm) | AMP + dihomo-gamma-linolenoyl-CoA + PPi → pmet_HMR_2994 | endoplasmic reticulum | - | ACSL4 or ACSBG1 or ACSL3 or ACSBG2 or SLC27A2 or ACSL1 or ACSL6 or ACSL5 or MEIKIN | -
HMR_2994No1: (No1) | 0.00023148 prot_O60488 [extracellular] + pmet_HMR_2994 [endoplasmic reticulum] → ATP [endoplasmic reticulum] + CoA [endoplasmic reticulum] + dihomo-gamma-linolenate [endoplasmic reticulum] | several | - | ACSL4 | -
arm_HMR_2994_REV: (reversible) (arm) | ATP + CoA + dihomo-gamma-linolenate → pmet_HMR_2994_REV | endoplasmic reticulum | - | ACSL4 or ACSBG1 or ACSL3 or ACSBG2 or SLC27A2 or ACSL1 or ACSL6 or ACSL5 or MEIKIN | -
HMR_2994_REVNo1: (reversible) (No1) | 0.0095785 prot_O60488 [extracellular] + pmet_HMR_2994_REV [endoplasmic reticulum] → AMP [endoplasmic reticulum] + dihomo-gamma-linolenoyl-CoA [endoplasmic reticulum] + PPi [endoplasmic reticulum] | several | - | ACSL4 | -
HMR_2994_REVNo2: (reversible) (No2) | 0.0095785 prot_Q96GR2 [extracellular] + pmet_HMR_2994_REV [endoplasmic reticulum] → AMP [endoplasmic reticulum] + dihomo-gamma-linolenoyl-CoA [endoplasmic reticulum] + PPi [endoplasmic reticulum] | several | - | ACSBG1 | -
HMR_2994_REVNo3: (reversible) (No3) | 0.0095785 prot_O95573 [extracellular] + pmet_HMR_2994_REV [endoplasmic reticulum] → AMP [endoplasmic reticulum] + dihomo-gamma-linolenoyl-CoA [endoplasmic reticulum] + PPi [endoplasmic reticulum] | several | - | ACSL3 | -
HMR_2994_REVNo4: (reversible) (No4) | 0.0095785 prot_Q5FVE4 [extracellular] + pmet_HMR_2994_REV [endoplasmic reticulum] → AMP [endoplasmic reticulum] + dihomo-gamma-linolenoyl-CoA [endoplasmic reticulum] + PPi [endoplasmic reticulum] | several | - | ACSBG2 | -
HMR_2994_REVNo5: (reversible) (No5) | 0.0095785 prot_O14975 [extracellular] + pmet_HMR_2994_REV [endoplasmic reticulum] → AMP [endoplasmic reticulum] + dihomo-gamma-linolenoyl-CoA [endoplasmic reticulum] + PPi [endoplasmic reticulum] | several | - | SLC27A2 | -
HMR_2994_REVNo6: (reversible) (No6) | 0.0095785 prot_P33121 [extracellular] + pmet_HMR_2994_REV [endoplasmic reticulum] → AMP [endoplasmic reticulum] + dihomo-gamma-linolenoyl-CoA [endoplasmic reticulum] + PPi [endoplasmic reticulum] | several | - | ACSL1 | -
HMR_2994_REVNo7: (reversible) (No7) | 0.0095785 prot_Q9UKU0 [extracellular] + pmet_HMR_2994_REV [endoplasmic reticulum] → AMP [endoplasmic reticulum] + dihomo-gamma-linolenoyl-CoA [endoplasmic reticulum] + PPi [endoplasmic reticulum] | several | - | ACSL6 | -
HMR_2994_REVNo8: (reversible) (No8) | 0.0095785 prot_Q9ULC5 [extracellular] + pmet_HMR_2994_REV [endoplasmic reticulum] → AMP [endoplasmic reticulum] + dihomo-gamma-linolenoyl-CoA [endoplasmic reticulum] + PPi [endoplasmic reticulum] | several | - | ACSL5 | -